Pathway: Protein processing in endoplasmic reticulum - Cupriavidus necator NH9
KEGG pathway cuh04141
Organism: Cupriavidus necator NH9 (Prokaryotes > Bacteria > Betaproteobacteria > Cupriavidus)
The steps and any description are KEGG's general ones. This genome's genes are matched to them by orthology.
Class: Genetic Information Processing > Folding, sorting and degradation

The endoplasmic reticulum (ER) is a subcellular organelle where proteins are folded with the help of lumenal chaperones. Newly synthesized peptides enter the ER via the sec61 pore and are glycosylated. Correctly folded proteins are packaged into transport vesicles that shuttle them to the Golgi complex. Misfolded proteins are retained within the ER lumen in complex with molecular chaperones. Proteins that are terminally misfolded bind to BiP and are directed toward degradation through the proteasome in a process called ER-associated degradation (ERAD). Accumulation of misfolded proteins in the ER causes ER stress and activates a signaling pathway called the unfolded protein response (UPR). In certain severe situations, however, the protective mechanisms activated by the UPR are not sufficient to restore normal ER function and cells die by apoptosis.

[Genes]
* BJN34_14200: molecular chaperone HtpG [K04079]
* BJN34_08595: heat-shock protein [K13993]
* BJN34_08600: heat-shock protein Hsp20 [K13993]
* BJN34_09485: heat-shock protein Hsp20 [K13993]
* BJN34_09510: heat-shock protein Hsp20 [K13993]
* BJN34_09520: heat-shock protein Hsp20 [K13993]
